Cardiolipin Biosynthesis CL(12:0/i-15:0/21:0/a-25:0) (SMP0620913)

Organism: Rattus norvegicus
Category: Metabolite Pathway / Metabolic
Propagated by homology from SMP0193986

Summary:
Cardiolipin (CL) is an important component of the inner mitochondrial membrane where it constitutes about 20% of the total lipid composition. It is essential for the optimal function of numerous enzymes that are involved in mitochondrial energy metabolism (Wikipedia). Cardiolipin biosynthesis occurs mainly in the mitochondria, but there also exists an alternative synthesis route for CDP-diacylglycerol that takes place in the endoplasmic reticulum. This second route may supplement this pathway. All membrane-localized enzymes are coloured dark green in the image. First, dihydroxyacetone phosphate (or glycerone phosphate) from glycolysis is used by the cytosolic enzyme glycerol-3-phosphate dehydrogenase [NAD(+)] to synthesize sn-glycerol 3-phosphate. Second, the mitochondrial outer membrane enzyme glycerol-3-phosphate acyltransferase esterifies an acyl-group to the sn-1 position of sn-glycerol 3-phosphate to form 1-acyl-sn-glycerol 3-phosphate (lysophosphatidic acid or LPA). Third, the enzyme 1-acyl-sn-glycerol-3-phosphate acyltransferase converts LPA into phosphatidic acid (PA or 1,2-diacyl-sn-glycerol 3-phosphate) by esterifying an acyl-group to the sn-2 position of the glycerol backbone. PA is then transferred to the inner mitochondrial membrane to continue cardiolipin synthesis. Fourth, magnesium-dependent phosphatidate cytidylyltransferase catalyzes the conversion of PA into CDP-diacylglycerol. Fifth, CDP-diacylglycerol--glycerol-3-phosphate 3-phosphatidyltransferase synthesizes phosphatidylglycerophosphate (PGP). Sixth, phosphatidylglycerophosphatase and protein-tyrosine phosphatase dephosphorylates PGP to form phosphatidylglycerol (PG). Last, cardiolipin synthase catalyzes the synthesis of cardiolipin by transferring a phosphatidyl group from a second CDP-diacylglycerol to PG. It requires a divalent metal cation cofactor.

References:
PMID 15057822, PMID 22673903, PMID 15489334, PMID 15632090